One subsystem of Gut microbiome atlas model msp_0654, a genome-scale metabolic model of Firmicutes bacterium CAG:103 (metagenomic species pangenome msp_0654): 15 reactions.
The model file names no subsystems; reactions are grouped by the subsystem or pathway that their identifiers have in BiGG, VMH, KEGG or MetaCyc, so a group may be only a fragment of its pathway.

- NADH + H+ + D-Glyceraldehyde → NAD + Glycerol in the cytosol. Glycerol:NAD+ oxidoreductase (EC 1.1.1.1, 1.1.1.2, 1.1.1.21, 1.1.1.72), no gene assigned.
- ATP + Glycerol → ADP + Glycerol-3-phosphate in the cytosol. ATP:glycerol 3-phosphotransferase (EC 2.7.1.30), no gene assigned.
- Glycerol-3-phosphate + Acyl-CoA → CoA + 1-Acyl-sn-glycerol 3-phosphate in the cytosol. acyl-CoA:sn-glycerol-3-phosphate 1-O-acyltransferase (EC 2.3.1.15), no gene assigned.
- 1-Acyl-sn-glycerol 3-phosphate + Acyl-CoA → CoA + 1,2-diacyl-sn-glycerol 3-phosphate in the cytosol. 1-acylglycerol-3-phosphate O-acyltransferase (EC 2.3.1.51), no gene assigned.
- Glycerol → H2O + 3-Hydroxypropanal in the cytosol. Glycerol hydro-lyase (EC 4.2.1.30), no gene assigned.
- NADH + H+ + 3-Hydroxypropanal → NAD + 1,3-Propanediol in the cytosol. propane-1,3-diol:NAD+ 1-oxidoreductase (EC 1.1.1.202), no gene assigned.
- NADPH + H+ + D-Glyceraldehyde → NADP + Glycerol in the cytosol. Glycerol:NADP+ oxidoreductase (EC 1.1.1.1, 1.1.1.2, 1.1.1.21, 1.1.1.72), no gene assigned.
- H2O + DGDG → Galactose + MGDG in the cytosol. Digalactosyl-diacylglycerol galactohydrolase (EC 3.2.1.22), no gene assigned.
- H2O + Glyceride → Carboxylic acid + H+ + Glycerol in the cytosol. Glycerol-ester acylhydrolase (EC 3.1.1.23, 3.1.1.79), no gene assigned.
- ATP + 1,2-Diacyl-sn-glycerol → ADP + 1,2-diacyl-sn-glycerol 3-phosphate in the cytosol. ATP:1,2-diacylglycerol 3-phosphotransferase (EC 2.7.1.107), no gene assigned.
- H2O + 1,2-Diacyl-sn-glycerol → Carboxylic acid + H+ + Glyceride in the cytosol. 1,2-Diacyl-sn-glycerol acylhydrolase (EC 3.1.1.3, 3.1.1.79), no gene assigned.
- UDP-glucose + 1,2-Diacyl-sn-glycerol ⇌ UDP + Glcbeta1->3acyl2Gro in the cytosol. UDPglucose:1,2-diacylglycerol 3-D-glucosyltransferase (EC 2.4.1.157), no gene assigned.
- UDP-glucose + Glcbeta1->3acyl2Gro ⇌ UDP + Diglucosyl-diacylglycerol in the cytosol. Diglucosyl diacylglycerol synthase (EC 2.4.1.-), no gene assigned.
- Phosphatidylglycerol + Diglucosyl-diacylglycerol ⇌ 1,2-Diacyl-sn-glycerol + Glycerophosphoglycoglycerolipid in the cytosol. Phosphatidylglycerol:membrane-derived-oligosaccharide-D-glucose (EC 2.7.8.20), no gene assigned.
- UDP-6-sulfoquinovose + 1,2-Diacyl-sn-glycerol ⇌ UDP + SQDG in the cytosol. UDP-sulfoquinovose:diacylglycerol alpha-D-sulfoquinovosyltransferase (EC 2.4.1.-), no gene assigned.

Subsystem: Glycerolipid metabolism